One subsystem of modelS_glutamate_glutamine_change_6_ASNS1_chnage_dir_180917 (sulheim/iKS1317), a genome-scale metabolic model of Streptomyces coelicolor A3(2): 5 reactions and 12 genes.
The model file names no subsystems; reactions are grouped by the subsystem or pathway that their identifiers have in BiGG, VMH, KEGG or MetaCyc, so a group may be only a fragment of its pathway.

reaction | equation | compartment | EC | gene rule | PMID
fatty-acid-CoA ligase (hexadecanoate) | CoA + ATP + Hexadecanoate (n-C16:0) → AMP + Diphosphate + Palmitoyl-CoA (n-C16:0CoA) | cytoplasm | 6.2.1.3 | SCO6196 or SCO6195 or SCO2131 or SCO2444 or SCO2561 or SCO2720 or SCO3436 or SCO4006 or SCO5983 or SCO6552 or SCO6968 or SCO7244 | -
fatty-acid-CoA ligase (hexadecenoate) | CoA + ATP + Hexadecenoate (n-C16:1) → AMP + Diphosphate + Hexadecenoyl-CoA (n-C16:1CoA) | cytoplasm | - | SCO6196 or SCO6195 or SCO2131 or SCO2444 or SCO2561 or SCO2720 or SCO3436 or SCO4006 or SCO5983 or SCO6552 or SCO6968 or SCO7244 | -
fatty-acid-CoA ligase (octadecanoate) | CoA + ATP + octadecanoate (n-C18:0) → AMP + Diphosphate + Stearoyl-CoA (n-C18:0CoA) | cytoplasm | 6.2.1.3 | SCO6196 or SCO6195 or SCO2131 or SCO2444 or SCO2561 or SCO2720 or SCO3436 or SCO4006 or SCO5983 or SCO6552 or SCO6968 or SCO7244 | -
fatty-acid-CoA ligase (octadecenoate) | CoA + ATP + octadecenoate (n-C18:1) → AMP + Diphosphate + Octadecenoyl-CoA (n-C18:1CoA) | cytoplasm | - | SCO6196 or SCO6195 or SCO2131 or SCO2444 or SCO2561 or SCO2720 or SCO3436 or SCO4006 or SCO5983 or SCO6552 or SCO6968 or SCO7244 | -
fatty-acid-CoA ligase (octanoate) | CoA + ATP + octanoate (n-C8:0) → AMP + Diphosphate + Octanoyl-CoA (n-C8:0CoA) | cytoplasm | 6.2.1.3 | SCO6196 or SCO6195 or SCO2131 or SCO2444 or SCO2561 or SCO2720 or SCO3436 or SCO4006 or SCO5983 or SCO6552 or SCO6968 or SCO7244 | -

Genes: SCO6196, SCO6195, SCO2131, SCO2444, SCO2561, SCO2720, SCO3436, SCO4006, SCO5983, SCO6552, SCO6968, SCO7244

Subsystem: Fatty acid activation